AGORA2 Escherichia coli KTE231: Squalene and cholesterol synthesis
Organism: Escherichia coli KTE231
4 reactions and 7 genes.

1. Diphosphomevalonate Decarboxylase, Cytosol (DPMVDc)
   (R)-5-Diphosphomevalonate + ATP → ADP + CO2 + Isopentenyl diphosphate + phosphate  (cytosol)
   Genes: WP_000137657.1

2. Isopentenyl-Diphosphate D-Isomerase (IPDDI), EC 5.3.3.2
   Isopentenyl diphosphate ⇌ Dimethylallyl diphosphate  (cytosol)
   Genes: WP_001192806.1 or WC9_RS09245

3. (2E,6E)-farnesyl-diphosphate diphosphate-lyase(alpha-farnesene-forming) (FDPDPL)
   Farnesyl diphosphate ⇌ alpha-Farnesene + Diphosphate  (cytosol)
   Genes: WC9_RS11920 or WP_001297933.1

4. Mevalonate Kinase (ATP) Cytosol (MEVK1c)
   ATP + (R)-mevalonate → (R)-5-phosphonatomevalonate(3-) + ADP + H+  (cytosol)
   Genes: WC9_RS11820 or WP_001219315.1